KBase model GCF_000376645.1: Inositol phosphate metabolism
Organism: Mannheimia haemolytica M42548
5 reactions and 4 genes.
The model file names no subsystems; reactions are grouped by the subsystem or pathway that their identifiers have in BiGG, VMH, KEGG or MetaCyc, so a group may be only a fragment of its pathway.

1. 1D-myo-Inositol 1-phosphate phosphohydrolase (rxn00881_c0), EC 3.1.3.25
   H2O + Inositol 1-phosphate -> Phosphate + L-Inositol  (cytosol)
   Genes: MHH_RS27525

2. 1D-myo-Inositol 4-phosphate phosphohydrolase (rxn00882_c0), EC 3.1.3.25
   H2O + Inositol 4-phosphate -> Phosphate + L-Inositol  (cytosol)
   Genes: MHH_RS27525

3. 2,4,6/3,5-Pentahydroxycyclohexanone hydro-lyase (rxn02007_c0), EC 4.2.1.44
   2-Inosose -> H2O + DKDI  (cytosol)
   Genes: MHH_RS17680

4. 3D-(3,5/4)-Trihydroxycyclohexane-1,2-dione acylhydrolase (decyclizing) (rxn12147_c0), EC 3.7.1.-, 3.7.1.22
   H2O + DKDI -> H+ + 5-Deoxy glucuronic acid  (cytosol)
   Genes: MHH_RS17685

5. 5-Deoxy-glucuranate isomerase (rxn12146_c0), EC 5.3.1.-
   5-Deoxy glucuronic acid <-> DKH  (cytosol)
   Genes: MHH_RS17635